Lactobacillus jensenii IM1 (Tjmoutinho/Lactobacillus): Starch and sucrose metabolism
Organism: Lactobacillus jensenii IM1
8 reactions and 7 genes.
The model file names no subsystems; reactions are grouped by the subsystem or pathway that their identifiers have in BiGG, VMH, KEGG or MetaCyc, so a group may be only a fragment of its pathway.

1. alpha,alpha-Trehalose:orthophosphate beta-D-glucosyltransferase (rxn01966_c), EC 2.4.1.64
   Phosphate + TRHL <-> D-Glucose + beta-D-Glucose 1-phosphate  (cytosol)
   Genes: 1434656_._3_._peg_._845

2. Maltose:phosphate 1-beta-D-glucosyltransferase (rxn01132_c), EC 2.4.1.8
   Phosphate + Maltose <-> D-Glucose + beta-D-Glucose 1-phosphate  (cytosol)
   Genes: 1434656_._3_._peg_._845

3. Maltodextrin glucosidase (maltotriose) (rxn05746_c), EC 2.4.1.8, 3.2.1.20
   H2O + Amylotriose <-> D-Glucose + Maltose  (cytosol)
   Genes: 1434656_._3_._peg_._843

4. maltose glucohydrolase (rxn00022_c), EC 3.2.1.20
   H2O + Maltose -> 2 D-Glucose  (cytosol)
   Genes: 1434656_._3_._peg_._843 or 1434656_._3_._peg_._1156

5. beta-D-Glucose 1-phosphate 1,6-phosphomutase (rxn01967_c), EC 5.4.2.6
   beta-D-Glucose 1-phosphate <-> beta-D-Glucose 6-phosphate  (cytosol)
   Genes: 1434656_._3_._peg_._846 or 1434656_._3_._peg_._846

6. Maltose-6'-phosphate 6-phosphoglucohydrolase (rxn00607_c), EC 3.2.1.122
   H2O + maltose-6-phosphate -> D-Glucose + D-glucose-6-phosphate  (cytosol)
   Genes: 1434656_._3_._peg_._638

7. sucrose:phosphate alpha-D-glucosyltransferase (rxn00577_c), EC 2.4.1.7
   Phosphate + Sucrose <-> D-Fructose + Glucose-1-phosphate  (cytosol)
   Genes: 1434656_._3_._peg_._81

8. 3-phospho-D-glyceroyl-phosphate:alpha-D-glucose-1-phosphate 6-phosphotransferase (rxn01215_c), EC 2.7.1.106
   H+ + Glucose-1-phosphate + 1,3-Bisphospho-D-glycerate <-> 3-Phosphoglycerate + alpha-D-glucose-1,6-biphosphate  (cytosol)
   Genes: 1434656_._3_._peg_._886

Genes: 1434656_._3_._peg_._843, 1434656_._3_._peg_._1156, 1434656_._3_._peg_._845, 1434656_._3_._peg_._886, 1434656_._3_._peg_._846, 1434656_._3_._peg_._638, 1434656_._3_._peg_._81